DNA replication - Halomicrobium mukohataei JP60
KEGG pathway halz03030
Organism: Halomicrobium mukohataei JP60 (Prokaryotes > Archaea > Methanobacteriota > Halomicrobium)
Projected from a reference pathway through KEGG orthologs, so not all of it need apply to this organism.
Class: Genetic Information Processing > Replication and repair

A complex network of interacting proteins and enzymes is required for DNA replication. Generally, DNA replication follows a multistep enzymatic pathway. At the DNA replication fork, a DNA helicase (DnaB or MCM complex) precedes the DNA synthetic machinery and unwinds the duplex parental DNA in cooperation with the SSB or RPA. On the leading strand, replication occurs continuously in a 5 to 3 direction, whereas on the lagging strand, DNA replication occurs discontinuously by synthesis and joining of short Okazaki fragments. In prokaryotes, the leading strand replication apparatus consists of a DNA polymerase (pol III core), a sliding clamp (beta), and a clamp loader (gamma delta complex). The DNA primase (DnaG) is needed to form RNA primers. Normally, during replication of the lagging-strand DNA template, an RNA primer is removed either by an RNase H or by the 5 to 3 exonuclease activity of DNA pol I, and the DNA ligase joins the Okazaki fragments. In eukaryotes, three DNA polymerases (alpha, delta, and epsilon) have been identified. DNA primase forms a permanent complex with DNA polymerase alpha. PCNA and RFC function as a clamp and a clamp loader. FEN 1 and RNase H1 remove the RNA from the Okazaki fragments and DNA ligase I joins the DNA.

Genes
- E5139_10845: DNA primase [K02316; EC 2.7.7.101]
- E5139_01655: reverse transcriptase-like protein [K03469; EC 3.1.26.4]
- E5139_02585: ribonuclease HI family protein [K03469; EC 3.1.26.4]
- E5139_09775: ribonuclease HII [K03470; EC 3.1.26.4]
- ligA (E5139_08595): NAD-dependent DNA ligase LigA [K01972; EC 6.5.1.2]
- E5139_01750: hypothetical protein [K02319; EC 2.7.7.7]
- E5139_07250: DNA-directed DNA polymerase II small subunit [K02323; EC 2.7.7.7]
- E5139_06995: DNA-directed DNA polymerase II large subunit [K02322; EC 2.7.7.7]
- E5139_08380: AAA family ATPase [K10726; EC 5.6.2.3]
- priS (E5139_15545): DNA primase small subunit PriS [K02683; EC 2.7.7.102]
- priL (E5139_08125): DNA primase regulatory subunit PriL [K18882]
- E5139_05970: single-stranded DNA binding protein [K07466]
- E5139_08235: DNA polymerase sliding clamp [K04802]
- E5139_08805: replication factor C small subunit [K04801]
- E5139_09410: AAA family ATPase [K04801]
- E5139_11910: replication factor C large subunit [K04800]
- E5139_13700: DUF2075 domain-containing protein [K10742; EC 5.6.2.3, 3.1.-.-]
- E5139_01190: flap endonuclease-1 [K04799; EC 3.1.-.-]
- E5139_00920: ATP-dependent DNA ligase [K10747; EC 6.5.1.1, 6.5.1.6, 6.5.1.7]
